Pentose phosphate pathway in an organism or community that the file does not name
Subsystem of SRR9206143.asm1 (Gibbons-Lab/2021_microbiome_course_data), a genome-scale metabolic model of an organism or community that the file does not name. It holds 15 reactions and 18 genes.
The model file names no subsystems; reactions are grouped by the subsystem or pathway that their identifiers have in BiGG, VMH, KEGG or MetaCyc, so a group may be only a fragment of its pathway.

- D-Glucose 6-phosphate + NADP+ <=> 6-phospho-D-glucono-1,5-lactone + H+ + NADPH in the cytosol. Glucose 6-phosphate dehydrogenase (EC 1.1.1.363, 1.1.1.49), encoded by k141_76_83.
- 6-phospho-D-glucono-1,5-lactone + H2O => 6-Phospho-D-gluconate + H+ in the cytosol. 6-phosphogluconolactonase (EC 3.1.1.31), encoded by k141_42_25 or k141_48_61 or k141_76_82 or k141_76_83.
- 6-Phospho-D-gluconate => 2-Dehydro-3-deoxy-D-gluconate 6-phosphate + H2O in the cytosol. 6-phosphogluconate dehydratase (EC 4.2.1.12), encoded by k141_61_13.
- 2-Dehydro-3-deoxy-D-gluconate 6-phosphate => Glyceraldehyde 3-phosphate + Pyruvate in the cytosol. 2-dehydro-3-deoxy-phosphogluconate aldolase (EC 4.1.2.14, 4.1.2.55), encoded by k141_140_127.
- Glyceraldehyde 3-phosphate + Sedoheptulose 7-phosphate <=> D-Erythrose 4-phosphate + D-Fructose 6-phosphate in the cytosol. Transaldolase (EC 2.2.1.2), encoded by k141_119_137.
- Sedoheptulose 1,7-bisphosphate <=> Dihydroxyacetone phosphate + D-Erythrose 4-phosphate in the cytosol. Sedoheptulose 1,7-bisphosphate D-glyceraldehyde-3-phosphate-lyase (EC 4.1.2.13), encoded by k141_119_190.
- D-Erythrose 4-phosphate + D-Xylulose 5-phosphate <=> D-Fructose 6-phosphate + Glyceraldehyde 3-phosphate in the cytosol. Transketolase (EC 2.2.1.1), encoded by k141_110_12.
- Alpha-D-Ribose 5-phosphate + D-Xylulose 5-phosphate <=> Glyceraldehyde 3-phosphate + Sedoheptulose 7-phosphate in the cytosol. Transketolase (EC 2.2.1.1), encoded by k141_110_12.
- ATP + Sedoheptulose 7-phosphate => ADP + H+ + Sedoheptulose 1,7-bisphosphate in the cytosol. Phosphofructokinase (s7p) (EC 2.7.1.11), encoded by k141_117_97 or k141_138_12 or k141_141_65.
- H2O + Sedoheptulose 1,7-bisphosphate => Phosphate + Sedoheptulose 7-phosphate in the cytosol. Sedoheptulose-bisphosphatase (EC 3.1.3.11, 3.1.3.37), encoded by k141_76_91.
- 6-Phospho-D-gluconate + NADP+ => CO2 + NADPH + D-Ribulose 5-phosphate in the cytosol. Phosphogluconate dehydrogenase (EC 1.1.1.351, 1.1.1.44), encoded by k141_76_84.
- D-Ribulose 5-phosphate <=> D-Xylulose 5-phosphate in the cytosol. Ribulose 5-phosphate 3-epimerase (EC 5.1.3.1), encoded by k141_31_99.
- Alpha-D-Ribose 5-phosphate <=> D-Ribulose 5-phosphate in the cytosol. Ribose-5-phosphate isomerase (EC 5.3.1.6), encoded by k141_110_11 or k141_67_119.
- D-Glucose 6-phosphate <=> Beta D glucose 6 phosphate in the cytosol. Glucose 6 phosphate isomerase (EC 5.1.3.15, 5.3.1.9), encoded by k141_63_51.
- Beta D glucose 6 phosphate + NADP+ => 6-phospho-D-glucono-1,5-lactone + H+ + NADPH in the cytosol. Beta-D-Glucose-6-phosphate NADP+ 1-oxoreductase (EC 1.1.1.363, 1.1.1.49), encoded by k141_76_83.